Cardiolipin Biosynthesis CL(18:2(9Z,12Z)/16:1(9Z)/20:2(11Z,14Z)/22:6(4Z,7Z,10Z,13Z,16Z,19Z)) (PW300530)

Organism: Mus musculus
Category: Metabolic
Propagated by homology from PW218822

Description:
Cardiolipin (CL) is an important component of the inner mitochondrial membrane where it constitutes about 20% of the total lipid composition. It is essential for the optimal function of numerous enzymes that are involved in mitochondrial energy metabolism (Wikipedia). Cardiolipin biosynthesis occurs mainly in the mitochondria, but there also exists an alternative synthesis route for CDP-diacylglycerol that takes place in the endoplasmic reticulum. This second route may supplement this pathway. All membrane-localized enzymes are coloured dark green in the image. First, dihydroxyacetone phosphate (or glycerone phosphate) from glycolysis is used by the cytosolic enzyme glycerol-3-phosphate dehydrogenase [NAD(+)] to synthesize sn-glycerol 3-phosphate. Second, the mitochondrial outer membrane enzyme glycerol-3-phosphate acyltransferase esterifies an acyl-group to the sn-1 position of sn-glycerol 3-phosphate to form 1-acyl-sn-glycerol 3-phosphate (lysophosphatidic acid or LPA). Third, the enzyme 1-acyl-sn-glycerol-3-phosphate acyltransferase converts LPA into phosphatidic acid (PA or 1,2-diacyl-sn-glycerol 3-phosphate) by esterifying an acyl-group to the sn-2 position of the glycerol backbone. PA is then transferred to the inner mitochondrial membrane to continue cardiolipin synthesis. Fourth, magnesium-dependent phosphatidate cytidylyltransferase catalyzes the conversion of PA into CDP-diacylglycerol. Fifth, CDP-diacylglycerol--glycerol-3-phosphate 3-phosphatidyltransferase synthesizes phosphatidylglycerophosphate (PGP). Sixth, phosphatidylglycerophosphatase and protein-tyrosine phosphatase dephosphorylates PGP to form phosphatidylglycerol (PG). Last, cardiolipin synthase catalyzes the synthesis of cardiolipin by transferring a phosphatidyl group from a second CDP-diacylglycerol to PG. It requires a divalent metal cation cofactor.

Proteins:
Glycerol-3-phosphate dehydrogenase [NAD(+)], cytoplasmic (Gpd1, P13707); Glycerol-3-phosphate dehydrogenase [NAD(+)], cytoplasmic (Gpd1, Q5DTS5); 1-Acyl-sn-glycerol-3-phosphate acyltransferase epsilon (Agpat5, Q9D1E8); 1-acyl-sn-glycerol-3-phosphate acyltransferase epsilon (Agpat5, Q8CGN6); Phosphatidate cytidylyltransferase 2 (Cds2, Q99L43); Phosphatidate cytidylyltransferase 2 (Cds2, Q6NSU1); CDP-diacylglycerol--glycerol-3-phosphate 3-phosphatidyltransferase, mitochondrial (Pgs1, Q8BHF7); CDP-diacylglycerol--glycerol-3-phosphate 3-phosphatidyltransferase, mitochondrial (Pgs1, Q8R4R7); Phosphatidylglycerophosphatase and protein-tyrosine phosphatase 1 (Ptpmt1, Q66GT5); Phosphatidylglycerophosphatase and protein-tyrosine phosphatase 1 (Ptpmt1, Q9D622); Glycerol-3-phosphate acyltransferase; Cardiolipin synthase

Genes in the diagram:
Gpam, Crls1

Metabolites:
CDP-DG(18:2(9Z,12Z)/16:1(9Z)); Coenzyme A; Cytidine monophosphate; Cytidine triphosphate; Dihydroxyacetone phosphate; Glycerol 3-phosphate; Hydrogen Ion; Linoleoyl-CoA; LysoPA(18:2(9Z,12Z)/0:0); NAD; NADH; PA(18:2(9Z,12Z)/16:1(9Z)); Palmitoleyl-CoA; PG(16:0/16:0); PGP(18:2(9Z,12Z)/16:1(9Z)); Phosphate; Pyrophosphate; Water

Reactions among these elements:
1. Dihydroxyacetone phosphate + NADH => Glycerol 3-phosphate + NAD; catalysed by Glycerol-3-phosphate dehydrogenase [NAD(+)], cytoplasmic (Gpd1)
2. Linoleoyl-CoA + Glycerol 3-phosphate => Coenzyme A + LysoPA(18:2(9Z,12Z)/0:0); catalysed by Glycerol-3-phosphate acyltransferase (Gpam), glycerol-3-phosphate acyltransferase
3. LysoPA(18:2(9Z,12Z)/0:0) + Palmitoleyl-CoA => PA(18:2(9Z,12Z)/16:1(9Z)) + Coenzyme A; catalysed by 1-Acyl-sn-glycerol-3-phosphate acyltransferase epsilon (Agpat5)
4. Cytidine triphosphate + PA(18:2(9Z,12Z)/16:1(9Z)) => Pyrophosphate + CDP-DG(18:2(9Z,12Z)/16:1(9Z)); catalysed by Phosphatidate cytidylyltransferase 2 (Cds2)
5. CDP-DG(18:2(9Z,12Z)/16:1(9Z)) + Glycerol 3-phosphate => PGP(18:2(9Z,12Z)/16:1(9Z)) + Cytidine monophosphate; catalysed by CDP-diacylglycerol--glycerol-3-phosphate 3-phosphatidyltransferase, mitochondrial (Pgs1)